Metabolic pathways in an organism or community that the file does not name
Subsystem of workspaceFinalTests12thSep (franciscozorrilla/Chalmers-iGEM2018), a genome-scale metabolic model of an organism or community that the file does not name. It holds 10 reactions.

reaction | equation | compartment | EC | gene rule | PMID
diaminohydroxyphosphoribosylaminopyrimidine deaminase | 2,5-Diamino-6-hydroxy-4-(5'-phosphoribosylamino)-pyrimidine + H2O -> 5-Amino-6-(5'-phosphoribosylamino)uracil + Ammonium | system | 3.5.4.26 | - | -
formate-tetrahydrofolate ligase | 10-Formyltetrahydrofolate + ADP + Phosphate <-> ATP + Formate + 5,6,7,8-Tetrahydrofolate | system | 3.5.4.9 | - | -
dihydrofolate reductase | 7,8-Dihydrofolate + NADPH <-> NADP+ + 5,6,7,8-Tetrahydrofolate | system | 1.5.1.3 | - | -
Tetrahydrofolate:L-glutamate gamma-ligase (ADP-forming) | ADP + Phosphate + Tetrahydrofolyl-[Glu](2) <-> ATP + L-Glutamate + 5,6,7,8-Tetrahydrofolate | system | 6.3.2.17 | - | -
dihydrofolate synthase | ATP + Dihydropteroate + L-Glutamate -> ADP + 7,8-Dihydrofolate + Phosphate | system | 6.3.2.12 | - | -
methenyltetrahydrofolate cyclohydrolase | 10-Formyltetrahydrofolate <-> H2O + 5,10-Methenyltetrahydrofolate | system | 3.5.4.9 | - | -
methylenetetrahydrofolate dehydrogenase (NADP) | 5,10-Methenyltetrahydrofolate + NADPH <-> 5,10-Methylenetetrahydrofolate + NADP+ | system | 1.5.1.5 | - | -
3-methyl-2-oxobutanoate hydroxymethyltransferase | 3-Methyl-2-oxobutanoate + H2O + 5,10-Methylenetetrahydrofolate -> 2-Dehydropantoate + 5,6,7,8-Tetrahydrofolate | system | 2.1.2.11 | - | -
sedoheptulose 7-phosphate isomerase (reversible) | D-Glycero-D-manno-heptose 7-phosphate <-> Sedoheptulose 7-phosphate | system | 5.3.1.28 | - | -
Long-chain carboxylate:CoA ligase (AMP-forming) | ATP + CoA + Hexadecanoate <-> AMP + Diphosphate + Hexadecanoyl-CoA | system | 6.2.1.3 | - | -